DNA replication - Campylobacter jejuni subsp. jejuni PT14
KEGG pathway cjp03030
Organism: Campylobacter jejuni subsp. jejuni PT14 (Prokaryotes > Bacteria > Campylobacterota > Campylobacter)
Genes are placed on KEGG's reference pathway by orthology. The organism may not use every step.
Class: Genetic Information Processing > Replication and repair

## Genes
- A911_02205: DNA polymerase III subunit epsilon [K02342; EC 2.7.7.7]
- dnaE (A911_03505): DNA polymerase III subunit alpha [K02337; EC 2.7.7.7]
- A911_05605: DNA polymerase III subunits gamma and tau [K02343; EC 2.7.7.7]
- A911_02850: DNA polymerase III subunit delta' [K02341; EC 2.7.7.7]
- A911_03075: DNA polymerase III subunit delta [K02340; EC 2.7.7.7]
- A911_00010: DNA polymerase III subunit beta [K02338; EC 2.7.7.7]
- A911_02740: replicative DNA helicase [K02314; EC 5.6.2.3]
- dnaG (A911_07890): DNA primase [K02316; EC 2.7.7.101]
- A911_05180: single-stranded DNA-binding protein [K03111]
- rnhA (A911_07880): ribonuclease H [K03469; EC 3.1.26.4]
- rnhB (A911_00045): ribonuclease HII [K03470; EC 3.1.26.4]
- ligA (A911_02860): NAD-dependent DNA ligase LigA [K01972; EC 6.5.1.2]
